Transport reactions in Homo sapiens (part 2 of 21)
Subsystem of blankName (saracardoso/Metabolic_Models), a genome-scale metabolic model of Homo sapiens. It holds 4034 reactions and 586 genes.

172. MAR06142
   20-hydroxy-arachidonate [cytosol] + glutathionyl-leukotriene C4 [extracellular] + HCO3- [extracellular] → 20-hydroxy-arachidonate [extracellular] + glutathionyl-leukotriene C4 [cytosol] + HCO3- [cytosol]
   Genes: SLCO1B1
   Evidence: PMID 14579113, 11076396 Closed in the default model.

173. MAR01898
   glutathionyl-leukotriene C4 [cytosol] + HCO3- [cytosol] + noradrenaline [extracellular] → glutathionyl-leukotriene C4 [extracellular] + HCO3- [extracellular] + noradrenaline [cytosol]
   Genes: SLC7A9 or SLCO1A2 or SLCO1B3
   Evidence: PMID 14579113 Closed in the default model.

174. MAR06184
   glutathionyl-leukotriene C4 [cytosol] + HCO3- [cytosol] + prostaglandin D2 [extracellular] ⇌ glutathionyl-leukotriene C4 [extracellular] + HCO3- [extracellular] + prostaglandin D2 [cytosol]
   Genes: SLCO1B1
   Evidence: PMID 14579113, 11076396

175. MAR06199
   glutathionyl-leukotriene C4 [cytosol] + HCO3- [cytosol] + prostaglandin F2alpha [extracellular] ⇌ glutathionyl-leukotriene C4 [extracellular] + HCO3- [extracellular] + prostaglandin F2alpha [cytosol]
   Genes: SLCO1B1
   Evidence: PMID 14579113, 11076396

176. MAR06069
   HCO3- [cytosol] + lithocholate [extracellular] + S-glutathionyl-2-4-dinitrobenzene [cytosol] ⇌ HCO3- [extracellular] + lithocholate [cytosol] + S-glutathionyl-2-4-dinitrobenzene [extracellular]
   Genes: SLCO1A2 and SLCO1B3
   Evidence: PMID 11076394, 11076396, 14579113

177. MAR06075
   glycolithocholate [extracellular] + HCO3- [cytosol] + S-glutathionyl-2-4-dinitrobenzene [cytosol] ⇌ glycolithocholate [cytosol] + HCO3- [extracellular] + S-glutathionyl-2-4-dinitrobenzene [extracellular]
   Genes: SLCO1A2 and SLCO1B3
   Evidence: PMID 11076394, 11076396, 14579113

178. MAR06143
   20-hydroxy-arachidonate [cytosol] + HCO3- [extracellular] + S-glutathionyl-2-4-dinitrobenzene [extracellular] → 20-hydroxy-arachidonate [extracellular] + HCO3- [cytosol] + S-glutathionyl-2-4-dinitrobenzene [cytosol]
   Genes: SLCO1B1
   Evidence: PMID 14579113, 11076396 Closed in the default model.

179. MAR01878
   HCO3- [cytosol] + taurocholate [extracellular] → HCO3- [extracellular] + taurocholate [cytosol]
   Genes: SLCO1A2 or SLCO4A1 or SLCO1B3 or SLCO1B1 Closed in the default model.

180. MAR06144
   20-hydroxy-arachidonate [cytosol] + HCO3- [extracellular] + S-glutathionyl-ethacrynic acid [extracellular] → 20-hydroxy-arachidonate [extracellular] + HCO3- [cytosol] + S-glutathionyl-ethacrynic acid [cytosol]
   Genes: SLCO1B1
   Evidence: PMID 14579113, 11076396 Closed in the default model.

181. MAR01899
   HCO3- [cytosol] + noradrenaline [extracellular] + S-glutathionyl-2-4-dinitrobenzene [cytosol] → HCO3- [extracellular] + noradrenaline [cytosol] + S-glutathionyl-2-4-dinitrobenzene [extracellular]
   Genes: SLC7A9 or SLCO1A2 or SLCO1B3
   Evidence: PMID 14579113 Closed in the default model.

182. Transport of Phosphoenolpyruvate, EC 1.5.1.2
   HCO3- [extracellular] + PEP [cytosol] ⇌ HCO3- [cytosol] + PEP [extracellular]

183. MAR01900
   HCO3- [cytosol] + noradrenaline [extracellular] + S-glutathionyl-ethacrynic acid [cytosol] → HCO3- [extracellular] + noradrenaline [cytosol] + S-glutathionyl-ethacrynic acid [extracellular]
   Genes: SLC7A9 or SLCO1A2 or SLCO1B3
   Evidence: PMID 14579113 Closed in the default model.

184. Transport of Deoxycholate, Antiport with Bicarbonate
   3alpha,12alpha-dihydroxy-5beta-cholanate [cytosol] + HCO3- [extracellular] ⇌ HCO3- [cytosol] + 3alpha,12alpha-dihydroxy-5beta-cholanate [extracellular]
   Evidence: PMID 9334206

185. MAR01901
   glutathionyl-leukotriene C4 [cytosol] + HCO3- [cytosol] + serotonin [extracellular] → glutathionyl-leukotriene C4 [extracellular] + HCO3- [extracellular] + serotonin [cytosol]
   Genes: SLC7A9 or SLCO1A2 or SLCO1B3
   Evidence: PMID 14579113 Closed in the default model.

186. Transport of Taurodeoxycholate, Antiport with Bicarbonate
   HCO3- [extracellular] + taurodeoxycholate [cytosol] ⇌ HCO3- [cytosol] + taurodeoxycholate [extracellular]
   Evidence: PMID 9334206

187. MAR01902
   HCO3- [cytosol] + serotonin [extracellular] + S-glutathionyl-2-4-dinitrobenzene [cytosol] → HCO3- [extracellular] + serotonin [cytosol] + S-glutathionyl-2-4-dinitrobenzene [extracellular]
   Genes: SLC7A9 or SLCO1A2 or SLCO1B3
   Evidence: PMID 14579113 Closed in the default model.

188. Transport of 5Beta-Cholestane-3Alpha, 7Alpha, 12Alpha, 24S, 25-Pentol, Atiport with Bicarbonate
   HCO3- [extracellular] + 5beta-cholestane-3alpha,7alpha,12alpha,24s,25-pentol [cytosol] → HCO3- [cytosol] + 5beta-cholestane-3alpha,7alpha,12alpha,24s,25-pentol [extracellular]
   Evidence: PMID 9334206 Closed in the default model.

189. MAR01903
   HCO3- [cytosol] + serotonin [extracellular] + S-glutathionyl-ethacrynic acid [cytosol] → HCO3- [extracellular] + serotonin [cytosol] + S-glutathionyl-ethacrynic acid [extracellular]
   Genes: SLC7A9 or SLCO1A2 or SLCO1B3
   Evidence: PMID 14579113 Closed in the default model.

190. Malonate Transport, Antiport with Bicarbonate
   HCO3- [extracellular] + malonate [cytosol] → HCO3- [cytosol] + malonate [extracellular]
   Evidence: PMID 3627105 Closed in the default model.

191. MAR01904
   acetylcholine [extracellular] + glutathionyl-leukotriene C4 [cytosol] + HCO3- [cytosol] → acetylcholine [cytosol] + glutathionyl-leukotriene C4 [extracellular] + HCO3- [extracellular]
   Genes: SLC7A9 or SLCO1A2 or SLCO1B3
   Evidence: PMID 14579113 Closed in the default model.

192. MAR06245
   acetylcholine [cytosol] → acetylcholine [extracellular]
   Genes: SLC22A2 or SLC22A3 or SLC22A1
   Evidence: PMID 12883891 Closed in the default model.

193. MAR01905
   acetylcholine [extracellular] + HCO3- [cytosol] + S-glutathionyl-2-4-dinitrobenzene [cytosol] → acetylcholine [cytosol] + HCO3- [extracellular] + S-glutathionyl-2-4-dinitrobenzene [extracellular]
   Genes: SLC7A9 or SLCO1A2 or SLCO1B3
   Evidence: PMID 14579113 Closed in the default model.

194. MAR07681
   3 acetylcholine [cytosol] + 2 ATP [cytosol] + 2 H2O [cytosol] → 3 acetylcholine [extracellular] + 2 ADP [cytosol] + 2 H+ [cytosol] + 2 Pi [cytosol]
   Genes: SLC18A3 Closed in the default model.

195. MAR01906
   acetylcholine [extracellular] + HCO3- [cytosol] + S-glutathionyl-ethacrynic acid [cytosol] → acetylcholine [cytosol] + HCO3- [extracellular] + S-glutathionyl-ethacrynic acid [extracellular]
   Genes: SLC7A9 or SLCO1A2 or SLCO1B3
   Evidence: PMID 14579113 Closed in the default model.

196. MAR08363
   acetylcholine [cytosol] → acetylcholine [nucleus] Closed in the default model.

197. Acetylcholine Secretion via Secretory Vesicle (ATP Driven)
   acetylcholine [cytosol] + ATP [cytosol] + H2O [cytosol] → acetylcholine [extracellular] + ADP [cytosol] + H+ [cytosol] + Pi [cytosol]
   Genes: SLC18A3
   Evidence: PMID 12827358, 15383652 Closed in the default model.

198. MAR06216
   acetylcholine [extracellular] + GSH [cytosol] + HCO3- [cytosol] → acetylcholine [cytosol] + GSH [extracellular] + HCO3- [extracellular]
   Genes: SLCO1A2 and SLCO1B3
   Evidence: PMID 14579113 Closed in the default model.

199. Chenodeoxycholic acid 3-sulfate transport via bicarbonate countertransport
   HCO3- [cytosol] + sulfochenodeoxycholate [extracellular] ⇌ HCO3- [extracellular] + sulfochenodeoxycholate [cytosol]
   Genes: SLCO1B3 or SLCO1B1
   Evidence: PMID 19131563

200. Ursodeoxycholic acid 3-sulfate transport via bicarbonate countertransport
   HCO3- [cytosol] + Ursodeoxycholic acid 3-sulfate [extracellular] ⇌ HCO3- [extracellular] + Ursodeoxycholic acid 3-sulfate [cytosol]
   Genes: SLCO1B3 or SLCO1B1
   Evidence: PMID 19131563

201. Ursodeoxycholic acid transport via bicarbonate countertransport
   HCO3- [cytosol] + ursodeoxycholate [extracellular] ⇌ HCO3- [extracellular] + ursodeoxycholate [cytosol]
   Genes: SLCO1B3 or SLCO1B1 or SLC51A or SLC51B
   Evidence: PMID 25210150, 26579438

202. Transport of Bile Acid, Ursodeoxycholate, Active Transport
   ATP [cytosol] + H2O [cytosol] + ursodeoxycholate [cytosol] → ADP [cytosol] + H+ [cytosol] + Pi [cytosol] + ursodeoxycholate [extracellular]
   Genes: ABCC2 or ABCB11 or ABCC3 or ABCC4
   Evidence: PMID 19498215 Closed in the default model.

203. MAR06063
   GSH [cytosol] + HCO3- [cytosol] + ursodeoxycholate [extracellular] → GSH [extracellular] + HCO3- [extracellular] + ursodeoxycholate [cytosol]
   Genes: SLCO1A2 and SLCO1B3
   Evidence: PMID 11076394, 11076396, 14579113 Closed in the default model.

204. MAR06077
   glutathionyl-leukotriene C4 [cytosol] + HCO3- [cytosol] + ursodeoxycholate [extracellular] → glutathionyl-leukotriene C4 [extracellular] + HCO3- [extracellular] + ursodeoxycholate [cytosol]
   Genes: SLCO1A2 and SLCO1B3
   Evidence: PMID 11076394, 11076396, 14579113 Closed in the default model.

205. MAR06078
   HCO3- [cytosol] + S-glutathionyl-2-4-dinitrobenzene [cytosol] + ursodeoxycholate [extracellular] → HCO3- [extracellular] + S-glutathionyl-2-4-dinitrobenzene [extracellular] + ursodeoxycholate [cytosol]
   Genes: SLCO1A2 and SLCO1B3
   Evidence: PMID 11076394, 11076396, 14579113 Closed in the default model.

206. MAR06079
   HCO3- [cytosol] + S-glutathionyl-ethacrynic acid [cytosol] + ursodeoxycholate [extracellular] → HCO3- [extracellular] + S-glutathionyl-ethacrynic acid [extracellular] + ursodeoxycholate [cytosol]
   Genes: SLCO1A2 and SLCO1B3
   Evidence: PMID 11076394, 11076396, 14579113 Closed in the default model.

207. Ursodeoxycholic acid transport via sodium cotransport
   2 Na+ [extracellular] + ursodeoxycholate [extracellular] → 2 Na+ [cytosol] + ursodeoxycholate [cytosol]
   Genes: SLC10A1 or SLC10A2
   Evidence: PMID 25210150, 26579438 Closed in the default model.

208. Ursodeoxycholic acid 3-sulfate ABC bile acid transporter
   ATP [cytosol] + H2O [cytosol] + Ursodeoxycholic acid 3-sulfate [cytosol] → ADP [cytosol] + H+ [cytosol] + Pi [cytosol] + Ursodeoxycholic acid 3-sulfate [extracellular]
   Genes: ABCC2 or ABCC3 or ABCG2 or ABCC4
   Evidence: PMID 19131563, 25210150 Closed in the default model.

209. Transport of Bile Acid, Sulfochenodeoxycholate, Active Transport
   ATP [cytosol] + H2O [cytosol] + sulfochenodeoxycholate [cytosol] → ADP [cytosol] + H+ [cytosol] + Pi [cytosol] + sulfochenodeoxycholate [extracellular]
   Genes: ABCC2 or ABCC3 or ABCG2 or ABCC4
   Evidence: PMID 19498215 Closed in the default model.

210. MAR05439
   2 Na+ [extracellular] + sulfochenodeoxycholate [extracellular] → 2 Na+ [cytosol] + sulfochenodeoxycholate [cytosol]
   Genes: SLC10A1 or SLC10A2
   Evidence: PMID 11076396, 11819755, 17404808, 6384004 Closed in the default model.

211. MAR06092
   glutathionyl-leukotriene C4 [cytosol] + HCO3- [cytosol] + sulfochenodeoxycholate [extracellular] → glutathionyl-leukotriene C4 [extracellular] + HCO3- [extracellular] + sulfochenodeoxycholate [cytosol]
   Genes: SLCO1A2 and SLCO1B3
   Evidence: PMID 11076394, 11076396, 14579113 Closed in the default model.

212. MAR06093
   HCO3- [cytosol] + S-glutathionyl-2-4-dinitrobenzene [cytosol] + sulfochenodeoxycholate [extracellular] → HCO3- [extracellular] + S-glutathionyl-2-4-dinitrobenzene [extracellular] + sulfochenodeoxycholate [cytosol]
   Genes: SLCO1A2 and SLCO1B3
   Evidence: PMID 11076394, 11076396, 14579113 Closed in the default model.

213. MAR06094
   HCO3- [cytosol] + S-glutathionyl-ethacrynic acid [cytosol] + sulfochenodeoxycholate [extracellular] → HCO3- [extracellular] + S-glutathionyl-ethacrynic acid [extracellular] + sulfochenodeoxycholate [cytosol]
   Genes: SLCO1A2 and SLCO1B3
   Evidence: PMID 11076394, 11076396, 14579113 Closed in the default model.

214. MAR01907
   dopamine [extracellular] + glutathionyl-leukotriene C4 [cytosol] + HCO3- [cytosol] → dopamine [cytosol] + glutathionyl-leukotriene C4 [extracellular] + HCO3- [extracellular]
   Genes: SLC7A9 or SLCO1A2 or SLCO1B3
   Evidence: PMID 14579113 Closed in the default model.

215. MAR06732
   dopamine [cytosol] → dopamine [extracellular]
   Genes: SLC22A2 or SLC22A3 or SLC29A4 or SLC22A1
   Evidence: PMID 12883891 Closed in the default model.

216. MAR01908
   dopamine [extracellular] + HCO3- [cytosol] + S-glutathionyl-2-4-dinitrobenzene [cytosol] → dopamine [cytosol] + HCO3- [extracellular] + S-glutathionyl-2-4-dinitrobenzene [extracellular]
   Genes: SLC7A9 or SLCO1A2 or SLCO1B3
   Evidence: PMID 14579113 Closed in the default model.

217. MAR07636
   2 ATP [cytosol] + 3 dopamine [cytosol] + 2 H2O [cytosol] → 2 ADP [cytosol] + 3 dopamine [extracellular] + 2 H+ [cytosol] + 2 Pi [cytosol]
   Genes: SLC18A1 or SLC18A2

218. MAR01909
   dopamine [extracellular] + HCO3- [cytosol] + S-glutathionyl-ethacrynic acid [cytosol] → dopamine [cytosol] + HCO3- [extracellular] + S-glutathionyl-ethacrynic acid [extracellular]
   Genes: SLC7A9 or SLCO1A2 or SLCO1B3
   Evidence: PMID 14579113 Closed in the default model.

219. Secretion of Dopamine via Secretory Vesicle (ATP Driven), EC 2.1.1.6
   ATP [cytosol] + dopamine [cytosol] + H2O [cytosol] → ADP [cytosol] + dopamine [extracellular] + H+ [cytosol] + Pi [cytosol]
   Genes: SLC18A1 or SLC18A2
   Evidence: PMID 12827358, 15383652 Closed in the default model.

220. MAR06217
   dopamine [extracellular] + GSH [cytosol] + HCO3- [cytosol] → dopamine [cytosol] + GSH [extracellular] + HCO3- [extracellular]
   Genes: SLCO1A2 and SLCO1B3
   Evidence: PMID 14579113 Closed in the default model.

221. MAR06733
   dopamine [extracellular] + 2 Na+ [extracellular] → dopamine [cytosol] + 2 Na+ [cytosol]
   Genes: SLC6A2 or SLC6A3 Closed in the default model.

222. MAR09614
   dopamine [extracellular] + Na+ [extracellular] → dopamine [cytosol] + Na+ [cytosol]
   Genes: SLC6A3 Closed in the default model.

223. Dopa Transport by Ent4
   dopamine [extracellular] + H+ [extracellular] → dopamine [cytosol] + H+ [cytosol]
   Genes: SLC29A4 Closed in the default model.

224. MAR01914
   HCO3- [cytosol] + sulfate [extracellular] → HCO3- [extracellular] + sulfate [cytosol]
   Genes: SLC26A3 or SLC26A8 or SLC26A1 or SLC26A7 or SLC26A2 or SLC26A9 or SLC26A11
   Evidence: PMID 12759755 Closed in the default model.

225. MAR01913
   2 ATP [cytosol] + 2 H2O [cytosol] + sulfate [cytosol] → 2 ADP [cytosol] + 2 H+ [cytosol] + 2 Pi [cytosol] + sulfate [extracellular]
   Evidence: PMID 15297262 Closed in the default model.

226. MAR04946
   2 HCO3- [cytosol] + sulfate [extracellular] → 2 HCO3- [extracellular] + sulfate [cytosol]
   Genes: SLC26A3 or SLC26A8 or SLC26A1 or SLC26A7 or SLC26A2 or SLC26A9 or SLC26A11
   Evidence: PMID 12759755 Closed in the default model.

227. MAR06530
   chloride [extracellular] + 2 sulfate [cytosol] → chloride [cytosol] + 2 sulfate [extracellular]
   Genes: SLC26A6

228. MAR07699
   2 Na+ [extracellular] + sulfate [extracellular] → 2 Na+ [cytosol] + sulfate [cytosol]
   Genes: SLC13A1 or SLC13A4 Closed in the default model.

229. MAR07770
   sulfate [cytosol] ⇌ sulfate [lysosome]

230. Active Transport, EC 4.1.3.6
   ATP [cytosol] + H2O [cytosol] + sulfate [cytosol] → ADP [cytosol] + H+ [cytosol] + Pi [cytosol] + sulfate [extracellular]
   Evidence: PMID 15297262 Closed in the default model.

231. MAR07700
   3 Na+ [extracellular] + sulfate [extracellular] → 3 Na+ [cytosol] + sulfate [cytosol]
   Genes: SLC13A1 Closed in the default model.

232. Transport of 5-Hydroxyindoleacetate
   sulfate [cytosol] + 5-hydroxyindoleacetate [extracellular] ⇌ 5-hydroxyindoleacetate [cytosol] + sulfate [extracellular]
   Genes: SLC4A1

233. MAR08736
   oxalate [cytosol] + 2 sulfate [extracellular] → oxalate [extracellular] + 2 sulfate [cytosol]
   Genes: SLC26A6

234. Transport of Quinolinic Acid
   sulfate [cytosol] + quinolinate [extracellular] ⇌ quinolinate [cytosol] + sulfate [extracellular]
   Genes: SLC22A6

235. MAR09590
   2 H+ [extracellular] + sulfate [extracellular] → 2 H+ [cytosol] + sulfate [cytosol]
   Genes: SLC26A1 or SLC26A2 Closed in the default model.

236. Folate Transport by Oats
   folate [extracellular] + sulfate [cytosol] → folate [cytosol] + sulfate [extracellular]
   Genes: SLC22A7 or SLC22A8 or SLC22A11 Closed in the default model.

237. Transport of Methylmalonate, Antiport with Sulphate
   methylmalonate [cytosol] + sulfate [extracellular] → sulfate [cytosol] + methylmalonate [extracellular]
   Evidence: PMID 18213522 Closed in the default model.

238. Transport of Methylmalonate, Antiport with Thio-Sulphate
   methylmalonate [cytosol] + thiosulfate [extracellular] ⇌ thiosulfate [cytosol] + methylmalonate [extracellular]
   Evidence: PMID 18213522

239. Transport of Methylmalonate, Antiport with Phsophate
   methylmalonate [cytosol] + Pi [extracellular] ⇌ Pi [cytosol] + methylmalonate [extracellular]
   Evidence: PMID 18213522

240. MAR04433
   glutathionyl-leukotriene C4 [cytosol] + HCO3- [cytosol] + histamine [extracellular] → glutathionyl-leukotriene C4 [extracellular] + HCO3- [extracellular] + histamine [cytosol]
   Genes: SLCO1A2 and SLCO1B3
   Evidence: PMID 14579113 Closed in the default model.

241. MAR04999
   histamine [cytosol] → histamine [extracellular]
   Genes: SLC22A2 or SLC22A3 or SLC22A1
   Evidence: PMID 12883891 Closed in the default model.

242. MAR04434
   HCO3- [cytosol] + histamine [extracellular] + S-glutathionyl-2-4-dinitrobenzene [cytosol] → HCO3- [extracellular] + histamine [cytosol] + S-glutathionyl-2-4-dinitrobenzene [extracellular]
   Genes: SLCO1A2 and SLCO1B3
   Evidence: PMID 14579113 Closed in the default model.

243. MAR07633
   2 ATP [cytosol] + 2 H2O [cytosol] + 3 histamine [cytosol] → 2 ADP [cytosol] + 2 H+ [cytosol] + 3 histamine [extracellular] + 2 Pi [cytosol]
   Genes: SLC18A1 or SLC18A2

244. MAR04435
   HCO3- [cytosol] + histamine [extracellular] + S-glutathionyl-ethacrynic acid [cytosol] → HCO3- [extracellular] + histamine [cytosol] + S-glutathionyl-ethacrynic acid [extracellular]
   Genes: SLCO1A2 and SLCO1B3
   Evidence: PMID 14579113 Closed in the default model.

245. Histamine Secretion via Secretory Vesicle (ATP Driven), EC 2.7.1.1
   ATP [cytosol] + H2O [cytosol] + histamine [cytosol] → ADP [cytosol] + H+ [cytosol] + histamine [extracellular] + Pi [cytosol]
   Genes: SLC18A1 or SLC18A2
   Evidence: PMID 12827358, 15383652 Closed in the default model.

246. MAR04436
   GSH [cytosol] + HCO3- [cytosol] + histamine [extracellular] → GSH [extracellular] + HCO3- [extracellular] + histamine [cytosol]
   Genes: SLCO1A2 and SLCO1B3
   Evidence: PMID 14579113 Closed in the default model.

247. S-Adenosyl-L-Methionine:Histamine N-Tele-Methyltransferase, Extracellular
   histamine + SAM → H+ + SAH + N-methylhistamine  (extracellular)
   Genes: HNMT
   Evidence: PMID 12358773

248. MAR05432
   HCO3- [cytosol] + Na+ [cytosol] → HCO3- [extracellular] + Na+ [extracellular]
   Genes: SLC4A7 Closed in the default model.

249. MAR05448
   HCO3- [cytosol] + 2 Na+ [cytosol] → HCO3- [extracellular] + 2 Na+ [extracellular]
   Genes: SLC4A4 or SLC4A5
   Evidence: PMID 14722772 Closed in the default model.

250. MAR06061
   GSH [cytosol] + HCO3- [cytosol] + taurolithocholate [extracellular] → GSH [extracellular] + HCO3- [extracellular] + taurolithocholate [cytosol]
   Genes: SLCO1A2 and SLCO1B3
   Evidence: PMID 11076394, 11076396, 14579113 Closed in the default model.

251. Transprot of Taurolithocholate, Peroxisomal
   taurolithocholate [cytosol] → taurolithocholate [peroxisome] Closed in the default model.

252. MAR06062
   glycolithocholate [extracellular] + GSH [cytosol] + HCO3- [cytosol] → glycolithocholate [cytosol] + GSH [extracellular] + HCO3- [extracellular]
   Genes: SLCO1A2 and SLCO1B3
   Evidence: PMID 11076394, 11076396, 14579113 Closed in the default model.

253. MAR06064
   GSH [cytosol] + HCO3- [cytosol] + tauroursodeoxycholate [extracellular] → GSH [extracellular] + HCO3- [extracellular] + tauroursodeoxycholate [cytosol]
   Genes: SLCO1A2 and SLCO1B3
   Evidence: PMID 11076394, 11076396, 14579113 Closed in the default model.

254. MAR06065
   glycoursodeoxycholate [extracellular] + GSH [cytosol] + HCO3- [cytosol] → glycoursodeoxycholate [cytosol] + GSH [extracellular] + HCO3- [extracellular]
   Genes: SLCO1A2 and SLCO1B3
   Evidence: PMID 11076394, 11076396, 14579113 Closed in the default model.

255. MAR06066
   GSH [cytosol] + HCO3- [cytosol] + sulfoglycolithocholate [extracellular] → GSH [extracellular] + HCO3- [extracellular] + sulfoglycolithocholate [cytosol]
   Genes: SLCO1A2 and SLCO1B3
   Evidence: PMID 11076394, 11076396, 14579113 Closed in the default model.

256. MAR06067
   GSH [cytosol] + HCO3- [cytosol] + sulfotaurolithocholate [extracellular] → GSH [extracellular] + HCO3- [extracellular] + sulfotaurolithocholate [cytosol]
   Genes: SLCO1A2 and SLCO1B3
   Evidence: PMID 11076394, 11076396, 14579113 Closed in the default model.

257. MAR06392
   ATP [cytosol] + H2O [cytosol] + sulfotaurolithocholate [cytosol] → ADP [cytosol] + H+ [cytosol] + Pi [cytosol] + sulfotaurolithocholate [extracellular]
   Genes: ABCC1
   Evidence: PMID 17404808 Closed in the default model.

258. MAR06090
   HCO3- [cytosol] + S-glutathionyl-2-4-dinitrobenzene [cytosol] + sulfotaurolithocholate [extracellular] → HCO3- [extracellular] + S-glutathionyl-2-4-dinitrobenzene [extracellular] + sulfotaurolithocholate [cytosol]
   Genes: SLCO1A2 and SLCO1B3
   Evidence: PMID 11076394, 11076396, 14579113 Closed in the default model.

259. MAR06091
   HCO3- [cytosol] + S-glutathionyl-ethacrynic acid [cytosol] + sulfotaurolithocholate [extracellular] → HCO3- [extracellular] + S-glutathionyl-ethacrynic acid [extracellular] + sulfotaurolithocholate [cytosol]
   Genes: SLCO1A2 and SLCO1B3
   Evidence: PMID 11076394, 11076396, 14579113 Closed in the default model.

260. MAR09621
   Na+ [extracellular] + sulfotaurolithocholate [extracellular] → Na+ [cytosol] + sulfotaurolithocholate [cytosol]
   Genes: SLC10A6 Closed in the default model.

261. MAR06070
   HCO3- [cytosol] + lithocholate [extracellular] + S-glutathionyl-ethacrynic acid [cytosol] → HCO3- [extracellular] + lithocholate [cytosol] + S-glutathionyl-ethacrynic acid [extracellular]
   Genes: SLCO1A2 and SLCO1B3
   Evidence: PMID 11076394, 11076396, 14579113 Closed in the default model.

262. Transport of Lithocholate, Active Transport, EC 6.3.2.11
   ATP [cytosol] + H2O [cytosol] + lithocholate [cytosol] → ADP [cytosol] + H+ [cytosol] + lithocholate [extracellular] + Pi [cytosol]
   Genes: ABCB11 or ABCC3 or ABCC11
   Evidence: PMID 19498215 Closed in the default model.

263. Transport of Lithocholate, Sodium Symport
   lithocholate [cytosol] + Na+ [cytosol] → lithocholate [extracellular] + Na+ [extracellular]
   Genes: SLC10A1
   Evidence: PMID 19498215 Closed in the default model.

264. MAR06072
   HCO3- [cytosol] + S-glutathionyl-2-4-dinitrobenzene [cytosol] + taurolithocholate [extracellular] → HCO3- [extracellular] + S-glutathionyl-2-4-dinitrobenzene [extracellular] + taurolithocholate [cytosol]
   Genes: SLCO1A2 and SLCO1B3
   Evidence: PMID 11076394, 11076396, 14579113 Closed in the default model.

265. MAR06073
   HCO3- [cytosol] + S-glutathionyl-ethacrynic acid [cytosol] + taurolithocholate [extracellular] → HCO3- [extracellular] + S-glutathionyl-ethacrynic acid [extracellular] + taurolithocholate [cytosol]
   Genes: SLCO1A2 and SLCO1B3
   Evidence: PMID 11076394, 11076396, 14579113 Closed in the default model.

266. MAR06074
   glutathionyl-leukotriene C4 [cytosol] + glycolithocholate [extracellular] + HCO3- [cytosol] → glutathionyl-leukotriene C4 [extracellular] + glycolithocholate [cytosol] + HCO3- [extracellular]
   Genes: SLCO1A2 and SLCO1B3
   Evidence: PMID 11076394, 11076396, 14579113 Closed in the default model.

267. MAR06076
   glycolithocholate [extracellular] + HCO3- [cytosol] + S-glutathionyl-ethacrynic acid [cytosol] → glycolithocholate [cytosol] + HCO3- [extracellular] + S-glutathionyl-ethacrynic acid [extracellular]
   Genes: SLCO1A2 and SLCO1B3
   Evidence: PMID 11076394, 11076396, 14579113 Closed in the default model.

268. MAR06080
   glutathionyl-leukotriene C4 [cytosol] + HCO3- [cytosol] + tauroursodeoxycholate [extracellular] → glutathionyl-leukotriene C4 [extracellular] + HCO3- [extracellular] + tauroursodeoxycholate [cytosol]
   Genes: SLCO1A2 and SLCO1B3
   Evidence: PMID 11076394, 11076396, 14579113 Closed in the default model.

269. MAR06081
   HCO3- [cytosol] + S-glutathionyl-2-4-dinitrobenzene [cytosol] + tauroursodeoxycholate [extracellular] → HCO3- [extracellular] + S-glutathionyl-2-4-dinitrobenzene [extracellular] + tauroursodeoxycholate [cytosol]
   Genes: SLCO1A2 and SLCO1B3
   Evidence: PMID 11076394, 11076396, 14579113 Closed in the default model.

270. MAR06082
   HCO3- [cytosol] + S-glutathionyl-ethacrynic acid [cytosol] + tauroursodeoxycholate [extracellular] → HCO3- [extracellular] + S-glutathionyl-ethacrynic acid [extracellular] + tauroursodeoxycholate [cytosol]
   Genes: SLCO1A2 and SLCO1B3
   Evidence: PMID 11076394, 11076396, 14579113 Closed in the default model.

271. MAR06083
   glutathionyl-leukotriene C4 [cytosol] + glycoursodeoxycholate [extracellular] + HCO3- [cytosol] → glutathionyl-leukotriene C4 [extracellular] + glycoursodeoxycholate [cytosol] + HCO3- [extracellular]
   Genes: SLCO1A2 and SLCO1B3
   Evidence: PMID 11076394, 11076396, 14579113 Closed in the default model.

272. MAR06084
   glycoursodeoxycholate [extracellular] + HCO3- [cytosol] + S-glutathionyl-2-4-dinitrobenzene [cytosol] → glycoursodeoxycholate [cytosol] + HCO3- [extracellular] + S-glutathionyl-2-4-dinitrobenzene [extracellular]
   Genes: SLCO1A2 and SLCO1B3
   Evidence: PMID 11076394, 11076396, 14579113 Closed in the default model.

273. MAR06085
   glycoursodeoxycholate [extracellular] + HCO3- [cytosol] + S-glutathionyl-ethacrynic acid [cytosol] → glycoursodeoxycholate [cytosol] + HCO3- [extracellular] + S-glutathionyl-ethacrynic acid [extracellular]
   Genes: SLCO1A2 and SLCO1B3
   Evidence: PMID 11076394, 11076396, 14579113 Closed in the default model.

274. MAR06087
   HCO3- [cytosol] + S-glutathionyl-2-4-dinitrobenzene [cytosol] + sulfoglycolithocholate [extracellular] → HCO3- [extracellular] + S-glutathionyl-2-4-dinitrobenzene [extracellular] + sulfoglycolithocholate [cytosol]
   Genes: SLCO1A2 and SLCO1B3
   Evidence: PMID 11076394, 11076396, 14579113 Closed in the default model.

275. MAR06088
   HCO3- [cytosol] + S-glutathionyl-ethacrynic acid [cytosol] + sulfoglycolithocholate [extracellular] → HCO3- [extracellular] + S-glutathionyl-ethacrynic acid [extracellular] + sulfoglycolithocholate [cytosol]
   Genes: SLCO1A2 and SLCO1B3
   Evidence: PMID 11076394, 11076396, 14579113 Closed in the default model.

276. MAR06096
   HCO3- [cytosol] + thyroxine [extracellular] → HCO3- [extracellular] + thyroxine [cytosol]
   Genes: SLCO1A2 or SLCO4A1 or SLCO1B1 or SLCO1C1 Closed in the default model.

277. MAR06055
   thyroxine [cytosol] ⇌ thyroxine [extracellular]
   Genes: SLCO4A1 or SLCO1B1 or SLCO1C1 or SLC16A2 or SLCO3A1
   Evidence: PMID 12883891, 12856180, 11023036, 1554704, 18021224, 4553030, 793184, 8725559, 8781017, 12739169

278. MAR06097
   GSH [cytosol] + HCO3- [cytosol] + thyroxine [extracellular] → GSH [extracellular] + HCO3- [extracellular] + thyroxine [cytosol]
   Genes: SLCO1A2 and SLCO1B3
   Evidence: PMID 11076394, 11076396, 14579113 Closed in the default model.

279. MAR06111
   glutathionyl-leukotriene C4 [cytosol] + HCO3- [cytosol] + thyroxine [extracellular] → glutathionyl-leukotriene C4 [extracellular] + HCO3- [extracellular] + thyroxine [cytosol]
   Genes: SLCO1A2 and SLCO1B3
   Evidence: PMID 14579113, 11076396 Closed in the default model.

280. MAR06112
   HCO3- [cytosol] + S-glutathionyl-2-4-dinitrobenzene [cytosol] + thyroxine [extracellular] → HCO3- [extracellular] + S-glutathionyl-2-4-dinitrobenzene [extracellular] + thyroxine [cytosol]
   Genes: SLCO1A2 and SLCO1B3
   Evidence: PMID 14579113, 11076396 Closed in the default model.

281. MAR06113
   HCO3- [cytosol] + S-glutathionyl-ethacrynic acid [cytosol] + thyroxine [extracellular] → HCO3- [extracellular] + S-glutathionyl-ethacrynic acid [extracellular] + thyroxine [cytosol]
   Genes: SLCO1A2 and SLCO1B3
   Evidence: PMID 14579113, 11076396 Closed in the default model.

282. MAR06098
   HCO3- [cytosol] + triiodothyronine [extracellular] → HCO3- [extracellular] + triiodothyronine [cytosol]
   Genes: SLCO1A2 or SLCO4A1 or SLCO1B3 or SLCO1B1 or SLCO1C1 Closed in the default model.

283. MAR06056
   triiodothyronine [cytosol] ⇌ triiodothyronine [extracellular]
   Genes: SLC16A2
   Evidence: PMID 12883891, 12856180, 11023036, 1554704, 18021224, 4553030, 793184, 8725559, 8781017, 12739169

284. MAR06099
   GSH [cytosol] + HCO3- [cytosol] + triiodothyronine [extracellular] → GSH [extracellular] + HCO3- [extracellular] + triiodothyronine [cytosol]
   Genes: SLCO1A2 and SLCO1B3
   Evidence: PMID 11076394, 11076396, 14579113 Closed in the default model.

285. MAR06797
   triiodothyronine [cytosol] ⇌ triiodothyronine [endoplasmic reticulum]

286. MAR06114
   glutathionyl-leukotriene C4 [cytosol] + HCO3- [cytosol] + triiodothyronine [extracellular] → glutathionyl-leukotriene C4 [extracellular] + HCO3- [extracellular] + triiodothyronine [cytosol]
   Genes: SLCO1A2 and SLCO1B3
   Evidence: PMID 14579113, 11076396 Closed in the default model.

287. MAR06115
   HCO3- [cytosol] + S-glutathionyl-2-4-dinitrobenzene [cytosol] + triiodothyronine [extracellular] → HCO3- [extracellular] + S-glutathionyl-2-4-dinitrobenzene [extracellular] + triiodothyronine [cytosol]
   Genes: SLCO1A2 and SLCO1B3
   Evidence: PMID 14579113, 11076396 Closed in the default model.

288. MAR06116
   HCO3- [cytosol] + S-glutathionyl-ethacrynic acid [cytosol] + triiodothyronine [extracellular] → HCO3- [extracellular] + S-glutathionyl-ethacrynic acid [extracellular] + triiodothyronine [cytosol]
   Genes: SLCO1A2 and SLCO1B3
   Evidence: PMID 14579113, 11076396 Closed in the default model.

289. MAR06101
   HCO3- [cytosol] + prostaglandin E2 [extracellular] → HCO3- [extracellular] + prostaglandin E2 [cytosol]
   Genes: SLCO1A2 or SLCO4A1 or SLCO2A1 or SLCO3A1 Closed in the default model.

290. MAR08935
   ATP [cytosol] + H2O [cytosol] + prostaglandin E2 [cytosol] → ADP [cytosol] + H+ [cytosol] + Pi [cytosol] + prostaglandin E2 [extracellular]
   Genes: ABCC4

291. MAR06102
   GSH [cytosol] + HCO3- [cytosol] + prostaglandin E2 [extracellular] → GSH [extracellular] + HCO3- [extracellular] + prostaglandin E2 [cytosol]
   Genes: SLCO1A2 and SLCO1B3
   Evidence: PMID 11076394, 11076396, 14579113 Closed in the default model.

292. Transport of Prostaglandin E2, Endoplasmatic Reticulum, EC 6.2.1.2
   prostaglandin E2 [endoplasmic reticulum] ⇌ prostaglandin E2 [cytosol]

293. MAR06120
   glutathionyl-leukotriene C4 [cytosol] + HCO3- [cytosol] + prostaglandin E2 [extracellular] → glutathionyl-leukotriene C4 [extracellular] + HCO3- [extracellular] + prostaglandin E2 [cytosol]
   Genes: SLCO1A2 and SLCO1B3
   Evidence: PMID 14579113, 11076396 Closed in the default model.

294. MAR06121
   HCO3- [cytosol] + prostaglandin E2 [extracellular] + S-glutathionyl-2-4-dinitrobenzene [cytosol] → HCO3- [extracellular] + prostaglandin E2 [cytosol] + S-glutathionyl-2-4-dinitrobenzene [extracellular]
   Genes: SLCO1A2 and SLCO1B3
   Evidence: PMID 14579113, 11076396 Closed in the default model.

295. MAR06122
   HCO3- [cytosol] + prostaglandin E2 [extracellular] + S-glutathionyl-ethacrynic acid [cytosol] → HCO3- [extracellular] + prostaglandin E2 [cytosol] + S-glutathionyl-ethacrynic acid [extracellular]
   Genes: SLCO1A2 and SLCO1B3
   Evidence: PMID 14579113, 11076396 Closed in the default model.

296. MAR06246
   prostaglandin E2 [extracellular] → prostaglandin E2 [cytosol]
   Genes: SLC22A2 or SLC22A3 or SLCO2A1 or SLC22A1 or SLCO3A1
   Evidence: PMID 12883891, 12856180, 11023036, 1554704, 18021224, 4553030, 793184, 8725559, 8781017, 12739169 Closed in the default model.

297. MAR06103
   GSH [cytosol] + HCO3- [cytosol] + leukotriene C4 [extracellular] → GSH [extracellular] + HCO3- [extracellular] + leukotriene C4 [cytosol]
   Genes: SLCO1B1
   Evidence: PMID 11076394, 11076396, 14579113 Closed in the default model.

298. MAR01082
   leukotriene C4 [cytosol] → leukotriene C4 [extracellular]
   Genes: ABCC1
   Evidence: PMID 2753893, 10064732

299. MAR06126
   glutathionyl-leukotriene C4 [cytosol] + HCO3- [cytosol] + leukotriene C4 [extracellular] → glutathionyl-leukotriene C4 [extracellular] + HCO3- [extracellular] + leukotriene C4 [cytosol]
   Genes: SLCO1B1
   Evidence: PMID 14579113, 11076396 Closed in the default model.

300. MAR06127
   HCO3- [cytosol] + leukotriene C4 [extracellular] + S-glutathionyl-2-4-dinitrobenzene [cytosol] → HCO3- [extracellular] + leukotriene C4 [cytosol] + S-glutathionyl-2-4-dinitrobenzene [extracellular]
   Genes: SLCO1B1
   Evidence: PMID 14579113, 11076396 Closed in the default model.

301. MAR06128
   HCO3- [cytosol] + leukotriene C4 [extracellular] + S-glutathionyl-ethacrynic acid [cytosol] → HCO3- [extracellular] + leukotriene C4 [cytosol] + S-glutathionyl-ethacrynic acid [extracellular]
   Genes: SLCO1B1
   Evidence: PMID 14579113, 11076396 Closed in the default model.

302. MAR08551
   HCO3- [cytosol] + leukotriene C4 [extracellular] → HCO3- [extracellular] + leukotriene C4 [cytosol]
   Genes: SLCO1B3 or SLCO1B1 Closed in the default model.

303. Leukotriene Transport by ABCa8
   ATP [cytosol] + H2O [cytosol] + leukotriene C4 [extracellular] → ADP [cytosol] + H+ [cytosol] + leukotriene C4 [cytosol] + Pi [cytosol]
   Genes: ABCA8 Closed in the default model.

304. MAR06104
   bilirubin-bisglucuronoside [extracellular] + GSH [cytosol] + HCO3- [cytosol] → bilirubin-bisglucuronoside [cytosol] + GSH [extracellular] + HCO3- [extracellular]
   Genes: SLCO1B1
   Evidence: PMID 11076394, 11076396, 14579113 Closed in the default model.

305. MAR06250
   bilirubin-bisglucuronoside [cytosol] ⇌ bilirubin-bisglucuronoside [extracellular]
   Genes: SLC22A10
   Evidence: PMID 12883891, 12856180, 11023036, 1554704, 18021224, 4553030, 793184, 8725559, 8781017, 12739169

306. MAR06136
   bilirubin-bisglucuronoside [extracellular] + glutathionyl-leukotriene C4 [cytosol] + HCO3- [cytosol] → bilirubin-bisglucuronoside [cytosol] + glutathionyl-leukotriene C4 [extracellular] + HCO3- [extracellular]
   Genes: SLCO1B1
   Evidence: PMID 14579113, 11076396 Closed in the default model.

307. Glucuronidated Compound Transport
   bilirubin-bisglucuronoside [cytosol] ⇌ bilirubin-bisglucuronoside [endoplasmic reticulum]

308. MAR01895
   ATP [endoplasmic reticulum] + bilirubin-bisglucuronoside [endoplasmic reticulum] + H2O [endoplasmic reticulum] → ADP [endoplasmic reticulum] + bilirubin-bisglucuronoside [extracellular] + H+ [endoplasmic reticulum] + Pi [endoplasmic reticulum]
   Genes: ABCC2 or ABCC1 or ABCC3
   Evidence: PMID 16983557, 16847695 Closed in the default model.

309. MAR06137
   bilirubin-bisglucuronoside [extracellular] + HCO3- [cytosol] + S-glutathionyl-2-4-dinitrobenzene [cytosol] → bilirubin-bisglucuronoside [cytosol] + HCO3- [extracellular] + S-glutathionyl-2-4-dinitrobenzene [extracellular]
   Genes: SLCO1B1
   Evidence: PMID 14579113, 11076396 Closed in the default model.

310. MAR06138
   bilirubin-bisglucuronoside [extracellular] + HCO3- [cytosol] + S-glutathionyl-ethacrynic acid [cytosol] → bilirubin-bisglucuronoside [cytosol] + HCO3- [extracellular] + S-glutathionyl-ethacrynic acid [extracellular]
   Genes: SLCO1B1
   Evidence: PMID 14579113, 11076396 Closed in the default model.

311. MAR08631
   bilirubin-bisglucuronoside [extracellular] + HCO3- [cytosol] → bilirubin-bisglucuronoside [cytosol] + HCO3- [extracellular]
   Genes: SLCO1B1 Closed in the default model.

312. MAR06243
   serotonin [cytosol] → serotonin [extracellular]
   Genes: SLC22A2 or SLC22A3 or SLC29A4 or SLC22A1
   Evidence: PMID 12883891 Closed in the default model.

313. MAR06215
   GSH [cytosol] + HCO3- [cytosol] + serotonin [extracellular] → GSH [extracellular] + HCO3- [extracellular] + serotonin [cytosol]
   Genes: SLCO1A2 and SLCO1B3
   Evidence: PMID 14579113 Closed in the default model.

314. Serotonin Transport by Ent4
   H+ [extracellular] + serotonin [extracellular] ⇌ H+ [cytosol] + serotonin [cytosol]
   Genes: SLC29A4

315. MAR06244
   2 K+ [cytosol] + 2 Na+ [extracellular] + serotonin [extracellular] → 2 K+ [extracellular] + 2 Na+ [cytosol] + serotonin [cytosol]
   Genes: SLC6A4 Closed in the default model.

316. MAR09612
   Na+ [extracellular] + serotonin [extracellular] → Na+ [cytosol] + serotonin [cytosol] Closed in the default model.

317. MAR06241
   noradrenaline [cytosol] ⇌ noradrenaline [extracellular]
   Genes: SLC22A2 or SLC22A3 or SLC29A4 or SLC22A1
   Evidence: PMID 12883891

318. MAR06214
   GSH [cytosol] + HCO3- [cytosol] + noradrenaline [extracellular] → GSH [extracellular] + HCO3- [extracellular] + noradrenaline [cytosol]
   Genes: SLCO1A2 and SLCO1B3
   Evidence: PMID 14579113 Closed in the default model.

319. MAR07637
   2 ATP [cytosol] + 2 H2O [cytosol] + 3 noradrenaline [cytosol] → 2 ADP [cytosol] + 2 H+ [cytosol] + 3 noradrenaline [extracellular] + 2 Pi [cytosol]
   Genes: SLC18A1 or SLC18A2 Closed in the default model.